Transport, Golgi membrane in Yarrowia lipolytica CLIB122
Subsystem of paralleltestYl (jdtibochab/sensitivityAnalysis), a genome-scale metabolic model of Yarrowia lipolytica CLIB122. It holds 6 reactions.

1. H2O transport, cytoplasm-Golgi membrane (3662)
   H2O [cytosol] <-> H2O [mitochondrial intermembrane space]

2. phosphate transport, cytoplasm-Golgi membrane (3663)
   Phosphate [cytosol] <-> Phosphate [mitochondrial intermembrane space]

3. H+ transport, cytoplasm-Golgi membrane (3664)
   H+ [cytosol] <-> H+ [mitochondrial intermembrane space]

4. carbon dioxide transport, cytoplasm-Golgi membrane (3665)
   CO2 [cytosol] <-> CO2 [mitochondrial intermembrane space]

5. ATP transport, cytoplasm-Golgi membrane (3666)
   ATP [cytosol] <-> ATP [mitochondrial intermembrane space]

6. ADP transport, cytoplasm-Golgi membrane (3667)
   ADP [cytosol] <-> ADP [mitochondrial intermembrane space]